Starch and sucrose metabolism in Salmonella enterica subsp enterica serovar Enteritidis str LA5
Subsystem of AGORA2 Salmonella enterica subsp enterica serovar Enteritidis str LA5, a genome-scale metabolic model of Salmonella enterica subsp enterica serovar Enteritidis str LA5, version 2.01. It holds 24 reactions and 27 genes.

reaction | equation | compartment | EC | gene rule | PMID
AMALT1: Amylomaltase (maltotriose) | Maltose + maltotriose → D-glucose + Maltotetraose | cytosol | 2.4.1.25 | SELA5_RS17670 | -
MADGBG: beta-glucosidase (methyl-alpha-D-glucoside) | H2O + alpha-Methyl-D-glucoside ⇌ D-glucose + methanol | cytosol | 3.2.1.21 | WP_000871548.1 or SELA5_RS08970 | -
MBDGBG: beta-glucosidase | H2O + beta-Methylglucoside ⇌ D-glucose + methanol | cytosol | 3.2.1.21 | SELA5_RS08970 or WP_000871548.1 | -
S1FBFRCTSLT: Sucrose:sucrose 1F-beta-D-fructosyltransferase | 2 Sucrose ⇌ 1F-beta-D-Fructosylsucrose + D-glucose | cytosol | - | WP_000191404.1 or SELA5_RS19665 | -
AMALT2: Amylomaltase (maltotetraose) | Maltose + Maltotetraose → D-glucose + maltopentaose | cytosol | 2.4.1.25 | SELA5_RS17670 | -
AMALT3: Amylomaltase (maltopentaose) | Maltose + maltopentaose → D-glucose + Maltohexaose | cytosol | 2.4.1.25 | SELA5_RS17670 | -
AMALT4: Amylomaltase (maltohexaose) | Maltose + Maltohexaose → D-glucose + maltoheptaose | cytosol | 2.4.1.25 | SELA5_RS17670 | -
MLTP3: Maltodextrin phosphorylase (maltoheptaose) | maltoheptaose + phosphate ⇌ D-Glucose 1-phosphate + Maltohexaose | cytosol | 2.4.1.1 | SELA5_RS17675 or WP_000082262.1 | -
G16BPS: 3 phospho D glyceroyl phosphate alpha D glucose 1 phosphate 6 phosphotransferase | 3-Phospho-D-glyceroyl phosphate + D-Glucose 1-phosphate ⇌ 3-Phospho-D-glycerate + Alpha-D-Glucose 1,6-bisphosphate | cytosol | - | SELA5_RS11525 | -
G1PCT: Glucose-1-phosphate cytidylyltransferase (EC 2.7.7.33) | CTP + D-Glucose 1-phosphate + H+ ⇌ CDPglucose + Diphosphate | cytosol | 2.7.7.33 | SELA5_RS08200 or WP_000648783.1 | -
MLTP1: Maltodextrin phosphorylase (maltopentaose) | maltopentaose + phosphate ⇌ D-Glucose 1-phosphate + Maltotetraose | cytosol | 2.4.1.1 | WP_000082262.1 or SELA5_RS17675 | -
MLTP2: Maltodextrin phosphorylase (maltohexaose) | Maltohexaose + phosphate ⇌ D-Glucose 1-phosphate + maltopentaose | cytosol | 2.4.1.1 | WP_000082262.1 or SELA5_RS17675 | -
BGLA: 1,4-beta-D-Glucan glucohydrolase | cellobiose + H2O → 2 D-glucose | cytosol | 3.2.1.21 | SELA5_RS08970 or WP_000871548.1 | -
CELLBK: beta-glucoside kinase, cellobiose kinase | ATP + cellobiose → 6-Phospho-beta-D-glucosyl-(1,4)-D-glucose + ADP + H+ | cytosol | - | SELA5_RS03820 or WP_001257327.1 | -
GLCS1: glycogen synthase (ADPGlc) | ADP alpha-D-glucoside(2-) → ADP + Glycogen + H+ | cytosol | 2.4.1.21 | SELA5_RS17775 | -
GLCP: glycogen phosphorylase | Glycogen + phosphate → D-Glucose 1-phosphate | cytosol | - | (WP_000082262.1 or SELA5_RS17675) or (SELA5_RS17770 or WP_000993424.1) | -
MALT: Alpha-Glucosidase | H2O + Maltose → 2 D-glucose | cytosol | 3.2.1.20 | WP_001087039.1 or SELA5_RS16085 | -
MALT6PH: maltose-6-phosphate hydrolase | H2O + Maltose 6-phosphate → D-Glucose 6-phosphate + D-glucose | cytosol | 3.2.1.122 | - | -
TRE6PS: alpha,alpha-trehalose-phosphate synthase (UDP-forming) | D-Glucose 6-phosphate + UDPglucose → H+ + alpha,alpha-Trehalose 6-phosphate + UDP | cytosol | 2.4.1.15 | SELA5_RS20250 | -
TRE6PH: trehalose-6-phosphate hydrolase | H2O + alpha,alpha-Trehalose 6-phosphate → D-Glucose 6-phosphate + D-glucose | cytosol | 3.2.1.93 | SELA5_RS13385 | -
TRE6PP: trehalose-phosphatase | H2O + alpha,alpha-Trehalose 6-phosphate → phosphate + Trehalose | cytosol | 3.1.3.12 | SELA5_RS20245 | -
TREH: Alpha, Alpha-Trehalase | H2O + Trehalose → 2 D-glucose | cytosol | 3.2.1.28 | (WP_000612838.1 or WP_000934257.1 or SELA5_RS21120) or SELA5_RS18120 | -
MALTATr: maltose O-acetyltransferase | Acetyl-CoA + Maltose ⇌ Acetyl-maltose + CoA | cytosol | 2.3.1.79 | WP_001278793.1 or SELA5_RS15730 | -
UDPGP: UDPglucose Pyrophosphohydrolase | H2O + UDPglucose → D-Glucose 1-phosphate + 2 H+ + UMP | cytosol | 3.6.1.45, 3.6.1.8, 3.6.1.9 | SELA5_RS15615 | -